Nitrogen metabolism in Bifidobacterium angulatum (metagenomic species pangenome msp_1155)
Subsystem of Gut microbiome atlas model msp_1155, a genome-scale metabolic model of Bifidobacterium angulatum (metagenomic species pangenome msp_1155). It holds 4 reactions.
The model file names no subsystems; reactions are grouped by the subsystem or pathway that their identifiers have in BiGG, VMH, KEGG or MetaCyc, so a group may be only a fragment of its pathway.

reaction | equation | compartment | EC | gene rule | PMID
Carbonic acid hydro-lyase | H+ + H2CO3 <-> H2O + CO2 | cytosol | 4.2.1.1 | - | -
Ammonia:(acceptor) oxidoreductase | NADH + 2 H+ + Hydroxylamine -> H2O + NAD + NH3 | cytosol | 1.7.1.10, 1.7.99.1 | - | -
Nitrile aminohydrolase | 2 H2O + R-CN <-> NH3 + Carboxylic acid | cytosol | 3.5.5.1, 3.5.5.2, 3.5.5.5, 3.5.5.7 | - | -
ATP:carbamate phosphotransferase | ADP + Carbamoylphosphate -> ATP + H+ + Carbamate | cytosol | 2.7.2.2 | - | -